One carbon pool by folate - Streptococcus pneumoniae SPNA45 (serotype 3)
KEGG pathway snu00670
Organism: Streptococcus pneumoniae SPNA45 (serotype 3) (Prokaryotes > Bacteria > Bacilli > Streptococcus)
Derived from the reference map by orthology, which does not show that the pathway is active here.
Class: Metabolism > Metabolism of cofactors and vitamins

## C1-unit interconversion, prokaryotes (module M00140, complete in this genome)
Step 1: Tetrahydrofolate <=> 5,10-Methylenetetrahydrofolate. 5,10-Methylenetetrahydrofolate + Glycine + H2O <=> Tetrahydrofolate + L-Serine (R00945, EC 2.1.2.1). Catalysed by glycine hydroxymethyltransferase: glyA (SPNA45_01319).
Step 2: 5,10-Methylenetetrahydrofolate <=> 5,10-Methenyltetrahydrofolate. 5,10-Methylenetetrahydrofolate + NADP+ <=> 5,10-Methenyltetrahydrofolate + NADPH (R01220, EC 1.5.1.5). Catalysed by methylenetetrahydrofolate dehydrogenase (NADP+) / methenyltetrahydrofolate cyclohydrolase: folD (SPNA45_01140).
Step 3: 5,10-Methenyltetrahydrofolate <=> 10-Formyltetrahydrofolate. 5,10-Methenyltetrahydrofolate + H2O <=> 10-Formyltetrahydrofolate + H+ (R01655, EC 3.5.4.9). Catalysed by methylenetetrahydrofolate dehydrogenase (NADP+) / methenyltetrahydrofolate cyclohydrolase: folD.
Step 4: 10-Formyltetrahydrofolate <=> Tetrahydrofolate. Tetrahydrofolate + Formate + ATP <=> ADP + Orthophosphate + 10-Formyltetrahydrofolate (R00943, EC 6.3.4.3). Catalysed by formate--tetrahydrofolate ligase: fhs1 (SPNA45_00959).

## Further reactions
  5,10-Methylenetetrahydrofolate <=> Dihydrofolate. dUMP + 5,10-Methylenetetrahydrofolate <=> Dihydrofolate + dTMP (R02101, EC 2.1.1.45). Catalysed by thymidylate synthase: thyA (SPNA45_01010).
  Dihydrofolate <=> Tetrahydrofolate. Tetrahydrofolate + NAD+ <=> Dihydrofolate + NADH + H+ (R00936, EC 1.5.1.3). Catalysed by dihydrofolate reductase: dyr (SPNA45_00651).
  Dihydrofolate <=> Tetrahydrofolate. Tetrahydrofolate + NADP+ <=> Dihydrofolate + NADPH + H+ (R00939, EC 1.5.1.3). Catalysed by dihydrofolate reductase: dyr.
  5,10-Methylenetetrahydrofolate => 5-Methyltetrahydrofolate. 5-Methyltetrahydrofolate + NAD+ <=> 5,10-Methylenetetrahydrofolate + NADH + H+ (R07168, EC 1.5.1.54). Catalysed by methylenetetrahydrofolate reductase (NADH): metF (SPNA45_01512).
  Folinic acid => 5,10-Methenyltetrahydrofolate. ATP + Folinic acid + H+ <=> ADP + Orthophosphate + 5,10-Methenyltetrahydrofolate (R02301, EC 6.3.3.2). Catalysed by 5-formyltetrahydrofolate cyclo-ligase: SPNA45_00117.
  5,10-Methenyltetrahydrofolate => Tetrahydrofolate. 5'-Phosphoribosylglycinamide + 5,10-Methenyltetrahydrofolate + H2O <=> 5'-Phosphoribosyl-N-formylglycinamide + Tetrahydrofolate (R04326, EC 2.1.2.2). Catalysed by phosphoribosylglycinamide formyltransferase 1: purN (SPNA45_01978).
  10-Formyltetrahydrofolate => Tetrahydrofolate. L-Methionyl-tRNA + 10-Formyltetrahydrofolate <=> Tetrahydrofolate + N-Formylmethionyl-tRNA (R03940, EC 2.1.2.9). Catalysed by methionyl-tRNA formyltransferase: fmt (SPNA45_00509).
  10-Formyltetrahydrofolate <=> Tetrahydrofolate. 10-Formyltetrahydrofolate + 5'-Phosphoribosylglycinamide <=> Tetrahydrofolate + 5'-Phosphoribosyl-N-formylglycinamide (R04325, EC 2.1.2.2). Catalysed by phosphoribosylglycinamide formyltransferase 1: purN.
  10-Formyltetrahydrofolate <=> Tetrahydrofolate. 10-Formyltetrahydrofolate + 1-(5'-Phosphoribosyl)-5-amino-4-imidazolecarboxamide <=> Tetrahydrofolate + 1-(5'-Phosphoribosyl)-5-formamido-4-imidazolecarboxamide (R04560, EC 2.1.2.3). Catalysed by phosphoribosylaminoimidazolecarboxamide formyltransferase / IMP cyclohydrolase: purH (SPNA45_01976).
  Folate => Tetrahydrofolate. Tetrahydrofolate + 2 NAD+ <=> Folate + 2 NADH + 2 H+ (R00937, EC 1.5.1.3). Catalysed by dihydrofolate reductase: dyr.
  Folate => Tetrahydrofolate. Tetrahydrofolate + 2 NADP+ <=> Folate + 2 NADPH + 2 H+ (R00940, EC 1.5.1.3). Catalysed by dihydrofolate reductase: dyr.
  Folate <=> Dihydrofolate. Dihydrofolate + NAD+ <=> Folate + NADH + H+ (R02235, EC 1.5.1.3). Catalysed by dihydrofolate reductase: dyr.
  Folate <=> Dihydrofolate. Dihydrofolate + NADP+ <=> Folate + NADPH + H+ (R02236, EC 1.5.1.3). Catalysed by dihydrofolate reductase: dyr.

## Modules complete in this genome
  C1-unit interconversion, prokaryotes (M00140)
